Exchange and demand reactions in an organism or community that the file does not name
Subsystem of 1167 (emmaatlls/git_repository_emma), a genome-scale metabolic model of an organism or community that the file does not name. It holds 9 reactions.

Boundary reactions, extracellular space, both ways: Trans 4 Hydroxy L proline; L-Fucose; D-Malate; Alpha,alpha'-Trehalose 6-phosphate.
Boundary reactions, cytosol, leaves the system: 5'-deoxyribose; P-Cresol; 4-Hydroxy-benzyl alcohol; Aminoacetaldehyde; Molybdate.